AGORA2 Streptococcus pneumoniae 2071004: Methionine and cysteine metabolism
Organism: Streptococcus pneumoniae 2071004
20 reactions and 23 genes.

1. Methyltransferase, EC 2.1.1.-
   5 Methyltetrahydropteroyltri L glutamate + S-Adenosyl-L-homocysteine + H+ ⇌ S-Adenosyl-L-methionine + Tetrahydropteroyltri L glutamate  (cytosol)
   Genes: AMCSP07_RS05975

2. S-adenosylhomocysteine nucleosidase reversible, EC 3.2.2.9
   S-Adenosyl-L-homocysteine + H2O ⇌ Adenine + S-Ribosyl-L-homocysteine  (cytosol)
   Genes: AMCSP07_RS07805 and AMCSP07_RS07805

3. S-ribosylhomocysteine cleavage enzyme, EC 4.4.1.21
   S-Ribosyl-L-homocysteine → 4,5-dihydroxy-2,3-pentanedione + L-homocysteine  (cytosol)
   Genes: AMCSP07_RS04875

4. O-Acetyl-L-homoserine acetate-lyase, EC 2.5.1.49
   O-Acetyl-L-homoserine + Reduced thioredoxin + thiosulfate(2-) ⇌ Acetate + H+ + L-homocysteine + Sulfite + Oxidized thioredoxin  (cytosol)
   Genes: AMCSP07_RS14725 or AMCSP07_RS08685

5. cysteine synthase (Thiosulfate), EC 2.5.1.47
   O-Acetyl-L-serine + Reduced thioredoxin + thiosulfate(2-) ⇌ Acetate + L-cysteine + H+ + Sulfite + Oxidized thioredoxin  (cytosol)
   Genes: AMCSP07_RS13525

6. Cysteine Desulfhydrase, EC 4.4.1.1
   L-cysteine + H2O → Hydrogen sulfide + Ammonium + Pyruvate  (cytosol)
   Genes: AMCSP07_RS06355

7. O-acetylhomoserine (thiol)-lyase, EC 2.5.1.49
   O-Acetyl-L-homoserine + Hydrogen sulfide → Acetate + H+ + L-homocysteine  (cytosol)
   Genes: 914135.3.1132.peg or 914135.3.1133.peg

8. Cystathionine Beta-Synthase, EC 4.2.1.22
   L-homocysteine + L-serine → L-cystathionine + H2O  (cytosol)
   Genes: 914135.3.2123_5.peg

9. cystathionine b-lyase, EC 4.4.1.8
   L-cystathionine + H2O → L-homocysteine + Ammonium + Pyruvate  (cytosol)
   Genes: 914135.3.1442_18.peg or 914135.3.651_18.peg

10. 5 methyltetrahydropteroyltriglutamate homocysteine S methyltransferase, EC 2.1.1.14
   5 Methyltetrahydropteroyltri L glutamate + L-homocysteine → L-methionine + Tetrahydropteroyltri L glutamate  (cytosol)
   Genes: 914135.3.567_18.peg

11. Methionine Adenosyltransferase, EC 2.5.1.6
   ATP + H2O + L-methionine → S-Adenosyl-L-methionine + phosphate + Diphosphate  (cytosol)
   Genes: AMCSP07_RS06710

12. L-methionine-S-oxide reductase, reversible, EC 1.8.4.13, 1.8.4.14
   L-Methionine Sulfoxide + Reduced thioredoxin ⇌ H2O + L-methionine + Oxidized thioredoxin  (cytosol)
   Genes: AMCSP07_RS09320 or AMCSP07_RS06285

13. O-succinylhomoserine lyase reversible, EC 4.2.99.9
   L-cysteine + O-Succinyl-L-homoserine ⇌ L-cystathionine + H+ + Succinate  (cytosol)
   Genes: AMCSP07_RS10095

14. cysteine synthase, EC 2.5.1.47
   O-Acetyl-L-serine + Hydrogen sulfide → Acetate + L-cysteine + H+  (cytosol)
   Genes: 914135.3.2123_5.peg

15. O-Acetyl-L-homoserine succinate-lyase (adding cysteine), EC 2.5.1.48
   O-Acetyl-L-homoserine + L-cysteine → Acetate + L-cystathionine + H+  (cytosol)
   Genes: 914135.3.1443.peg

16. O-succinylhomoserine lyase (H2S), irreversible, EC 4.2.99.9
   Hydrogen sulfide + O-Succinyl-L-homoserine → H+ + L-homocysteine + Succinate  (cytosol)
   Genes: AMCSP07_RS08685 or AMCSP07_RS14725

17. homoserine O-succinyltransferase, EC 2.3.1.46
   L-homoserine + Succinyl-CoA → CoA + O-Succinyl-L-homoserine  (cytosol)
   Genes: 914135.3.1495.peg

18. O-succinylhomoserine lyase (elimination)
   H2O + O-Succinyl-L-homoserine → 2-Oxobutanoate + H+ + Ammonium + Succinate  (cytosol)
   Genes: AMCSP07_RS10095

19. Serine acetyltransferase (EC 2.3.1.30)
   Acetyl-CoA + L-serine → O-Acetyl-L-serine + CoA  (cytosol)
   Genes: 914135.3.2001_3.peg or 914135.3.570_1.peg

20. L-Serine Ammonia-Lyase Ec:4.3.1.17
   L-serine → Ammonium + Pyruvate  (cytosol)
   Genes: AMCSP07_RS03760 and AMCSP07_RS03765

Genes: AMCSP07_RS05975, AMCSP07_RS07805, 914135.3.1132.peg, 914135.3.1133.peg, AMCSP07_RS14725, AMCSP07_RS08685, AMCSP07_RS06355, 914135.3.2123_5.peg, AMCSP07_RS13525, 914135.3.1442_18.peg, 914135.3.651_18.peg, 914135.3.1495.peg, AMCSP07_RS06710, 914135.3.1443.peg, AMCSP07_RS09320, AMCSP07_RS06285, 914135.3.567_18.peg, AMCSP07_RS04875, 914135.3.2001_3.peg, 914135.3.570_1.peg, AMCSP07_RS10095, AMCSP07_RS03760, AMCSP07_RS03765